Cardiolipin Biosynthesis CL(18:4(6Z,9Z,12Z,15Z)/20:4(5Z,8Z,11Z,14Z)/18:2(9Z,12Z)/20:3(11Z,14Z,17Z)) (SMP0250027)

Organism: Homo sapiens
Category: Metabolic

Reactions among these elements
1. Dihydroxyacetone phosphate + NADH => Glycerol 3-phosphate + NAD; catalyst: Glycerol-3-phosphate dehydrogenase [NAD(+)], cytoplasmic (GPD1)
2. Stearidonoyl-CoA + Glycerol 3-phosphate => Coenzyme A + LysoPA(18:4(6Z,9Z,12Z,15Z)/0:0); catalyst: Glycerol-3-phosphate acyltransferase (GPAM)
3. LysoPA(18:4(6Z,9Z,12Z,15Z)/0:0) + Arachidonyl-CoA => Coenzyme A + PA(18:4(6Z,9Z,12Z,15Z)/20:4(5Z,8Z,11Z,14Z)); catalyst: 1-Acyl-sn-glycerol-3-phosphate acyltransferase epsilon

Proteins
Glycerol-3-phosphate dehydrogenase [NAD(+)], cytoplasmic (GPD1, P21695); 1-Acyl-sn-glycerol-3-phosphate acyltransferase epsilon (AGPAT5, Q9NUQ2); Phosphatidate cytidylyltransferase 2 (CDS2, O95674); CDP-diacylglycerol--glycerol-3-phosphate 3-phosphatidyltransferase, mitochondrial (PGS1, Q32NB8); Phosphatidylglycerophosphatase and protein-tyrosine phosphatase 1 (PTPMT1, Q8WUK0); Cardiolipin synthase (CRLS1, Q9UJA2); Glycerol-3-phosphate acyltransferase

Genes in the diagram
GPAM

Metabolites
Arachidonyl-CoA; Coenzyme A; Cytidine monophosphate; Cytidine triphosphate; Dihydroxyacetone phosphate; Glycerol 3-phosphate; Hydrogen Ion; LysoPA(18:4(6Z,9Z,12Z,15Z)/0:0); NAD; NADH; PA(18:4(6Z,9Z,12Z,15Z)/20:4(5Z,8Z,11Z,14Z)); PG(16:0/16:0); Phosphate; Pyrophosphate; Stearidonoyl-CoA; Water

Description
Cardiolipin (CL) is an important component of the inner mitochondrial membrane where it constitutes about 20% of the total lipid composition. It is essential for the optimal function of numerous enzymes that are involved in mitochondrial energy metabolism (Wikipedia). Cardiolipin biosynthesis occurs mainly in the mitochondria, but there also exists an alternative synthesis route for CDP-diacylglycerol that takes place in the endoplasmic reticulum. This second route may supplement this pathway. All membrane-localized enzymes are coloured dark green in the image. First, dihydroxyacetone phosphate (or glycerone phosphate) from glycolysis is used by the cytosolic enzyme glycerol-3-phosphate dehydrogenase [NAD(+)] to synthesize sn-glycerol 3-phosphate. Second, the mitochondrial outer membrane enzyme glycerol-3-phosphate acyltransferase esterifies an acyl-group to the sn-1 position of sn-glycerol 3-phosphate to form 1-acyl-sn-glycerol 3-phosphate (lysophosphatidic acid or LPA). Third, the enzyme 1-acyl-sn-glycerol-3-phosphate acyltransferase converts LPA into phosphatidic acid (PA or 1,2-diacyl-sn-glycerol 3-phosphate) by esterifying an acyl-group to the sn-2 position of the glycerol backbone. PA is then transferred to the inner mitochondrial membrane to continue cardiolipin synthesis. Fourth, magnesium-dependent phosphatidate cytidylyltransferase catalyzes the conversion of PA into CDP-diacylglycerol. Fifth, CDP-diacylglycerol--glycerol-3-phosphate 3-phosphatidyltransferase synthesizes phosphatidylglycerophosphate (PGP). Sixth, phosphatidylglycerophosphatase and protein-tyrosine phosphatase dephosphorylates PGP to form phosphatidylglycerol (PG). Last, cardiolipin synthase catalyzes the synthesis of cardiolipin by transferring a phosphatidyl group from a second CDP-diacylglycerol to PG. It requires a divalent metal cation cofactor.

References
PMID 16678169, PMID 21173190, PMID 22409430, PMID 18238778, PMID 16460752, PMID 24549054, PMID 7772607, PMID 14702039, PMID 17974005